# Porphyrin metabolism - Haloferax volcanii DS2
KEGG pathway hvo00860
Organism: Haloferax volcanii DS2 (Prokaryotes > Archaea > Methanobacteriota > Haloferax)
Projected from a reference pathway through KEGG orthologs, so not all of it need apply to this organism.
Class: Metabolism > Metabolism of cofactors and vitamins

[Heme biosynthesis, archaea, siroheme => heme (module M00847, complete in this genome)]
1. Siroheme => 12,18-Didecarboxysiroheme. Siroheme <=> 12,18-Didecarboxysiroheme + 2 CO2 (R12000, EC 4.1.1.111). Catalysed by siroheme decarboxylase: ahbA (HVO_2227), ahbB (HVO_2313).
2. 12,18-Didecarboxysiroheme <=> Fe-coproporphyrin III (R12001). Catalysed by Fe-coproporphyrin III synthase: ahbC (HVO_1121).
3. Fe-coproporphyrin III => Heme. Fe-coproporphyrin III + 2 S-Adenosyl-L-methionine <=> Heme + 2 CO2 + 2 5'-Deoxyadenosine + 2 L-Methionine (R12002, EC 1.3.98.6). Catalysed by AdoMet-dependent heme synthase: ahbD (HVO_2144). Alternatively: Fe-coproporphyrin III + 2 Hydrogen peroxide <=> Heme + 2 CO2 + 4 H2O (R11522, EC 1.3.98.5). Catalysed by hydrogen peroxide-dependent heme synthase: hemQ (HVO_1871).

[Cobalamin biosynthesis, anaerobic, uroporphyrinogen III => sirohydrochlorin => cobyrinate a,c-diamide (module M00924, partly present)]
1. Uroporphyrinogen III => Precorrin 2. 2 S-Adenosyl-L-methionine + Uroporphyrinogen III <=> 2 S-Adenosyl-L-homocysteine + Precorrin 2 (R03194, EC 2.1.1.107). Catalysed by uroporphyrin-III C-methyltransferase: sirA (HVO_0077).
2. Precorrin 2 => Sirohydrochlorin. Precorrin 2 + NAD+ <=> Sirohydrochlorin + NADH + H+ (R03947, EC 1.3.1.76). Catalysed by precorrin-2 dehydrogenase: sirC (HVO_2312).
3. Sirohydrochlorin => Cobalt-sirohydrochlorin. Sirohydrochlorin + Cobalt ion <=> Cobalt-sirohydrochlorin + 2 H+ (R05807, EC 4.99.1.3). Catalysed by sirohydrochlorin cobaltochelatase: cbiX2 (HVO_1128), cbiX1 (HVO_B0054).
4. Cobalt-sirohydrochlorin => Cobalt-factor III. Cobalt-sirohydrochlorin + S-Adenosyl-L-methionine <=> Cobalt-factor III + S-Adenosyl-L-homocysteine (R05808, EC 2.1.1.151). Catalysed by precorrin-2/cobalt-factor-2 C20-methyltransferase: cbiL (HVO_B0061).
5. Cobalt-factor III => Cobalt-precorrin 4. S-Adenosyl-L-methionine + Cobalt-factor III + Reduced acceptor <=> S-Adenosyl-L-homocysteine + Cobalt-precorrin 4 + Acceptor (R11580, EC 2.1.1.272). Catalysed by precorrin-3B C17-methyltransferase / cobalt-factor III methyltransferase: cbiH2 (HVO_B0057), cbiH1 (HVO_B0058).
6. Cobalt-precorrin 4 => Cobalt-precorrin 5A. Cobalt-precorrin 4 + S-Adenosyl-L-methionine <=> Cobalt-precorrin 5A + S-Adenosyl-L-homocysteine (R05810, EC 2.1.1.271). Catalysed by precorrin-4/cobalt-precorrin-4 C11-methyltransferase: cbiF (HVO_B0060).
7. Cobalt-precorrin 5A => Cobalt-precorrin 5B. Cobalt-precorrin 5A + H2O <=> Cobalt-precorrin 5B + Acetaldehyde (R07772, EC 3.7.1.12). Catalysed by cobalt-precorrin 5A hydrolase: cbiG (HVO_B0059).
8. Cobalt-precorrin 5B => Cobalt-precorrin 6. Reaction R07773. No gene is listed for this step.
9. Cobalt-precorrin 6 => Cobalt-dihydro-precorrin 6. Reaction R05812. No gene is listed for this step.
10. Cobalt-dihydro-precorrin 6 => Cobalt-precorrin 7. Cobalt-dihydro-precorrin 6 + S-Adenosyl-L-methionine <=> Cobalt-precorrin 7 + S-Adenosyl-L-homocysteine + CO2 (R07774, EC 2.1.1.196). Catalysed by cobalt-precorrin-6B (C15)-methyltransferase: cbiT (HVO_B0062).
11. Cobalt-precorrin 7 => Cobalt-precorrin 8. Cobalt-precorrin 7 + S-Adenosyl-L-methionine <=> Cobalt-precorrin 8 + S-Adenosyl-L-homocysteine (R07775, EC 2.1.1.289). Catalysed by cobalt-precorrin-7 (C5)-methyltransferase: cbiE (HVO_B0048).
12. Cobalt-precorrin 8 <=> Cobyrinate (R05814, EC 5.4.99.60). Catalysed by precorrin-8X/cobalt-precorrin-8 methylmutase: cbiC (HVO_B0049).
13. Cobyrinate => Cob(II)yrinate a,c diamide. Cobyrinate + 2 L-Glutamine + 2 ATP + 2 H2O <=> Cob(II)yrinate a,c diamide + 2 L-Glutamate + 2 ADP + 2 Orthophosphate (R05815, EC 6.3.5.11). Catalysed by cobyrinic acid a,c-diamide synthase: cbiA (HVO_A0487).

[Heme biosynthesis, plants and bacteria, glutamate => heme (module M00121, partly present)]
1. L-Glutamate => L-Glutamyl-tRNA(Glu). tRNA(Glu) + L-Glutamate + ATP <=> L-Glutamyl-tRNA(Glu) + Diphosphate + AMP (R05578, EC 6.1.1.17). Catalysed by glutamyl-tRNA synthetase: gltS (HVO_2726).
2. L-Glutamyl-tRNA(Glu) => (S)-4-Amino-5-oxopentanoate. L-Glutamyl-tRNA(Glu) + NADPH + H+ <=> (S)-4-Amino-5-oxopentanoate + tRNA(Glu) + NADP+ (R04109, EC 1.2.1.70). Catalysed by glutamyl-tRNA reductase: hemA (HVO_2311).
3. (S)-4-Amino-5-oxopentanoate => 5-Aminolevulinate. 5-Aminolevulinate <=> (S)-4-Amino-5-oxopentanoate (R02272, EC 5.4.3.8). Catalysed by glutamate-1-semialdehyde 2,1-aminomutase: hemL (HVO_0081).
4. 5-Aminolevulinate => Porphobilinogen. 2 5-Aminolevulinate <=> Porphobilinogen + 2 H2O (R00036, EC 4.2.1.24). Catalysed by porphobilinogen synthase: hemB (HVO_0087).
5. Porphobilinogen => Hydroxymethylbilane. 4 Porphobilinogen + H2O <=> Hydroxymethylbilane + 4 Ammonia (R00084, EC 2.5.1.61). Catalysed by hydroxymethylbilane synthase: hemC (HVO_0078).
6. Hydroxymethylbilane => Uroporphyrinogen III. Hydroxymethylbilane <=> Uroporphyrinogen III + H2O (R03165, EC 4.2.1.75). Catalysed by uroporphyrinogen-III synthase: hemD (HVO_0076).
7. Uroporphyrinogen III => Coproporphyrinogen III. Reaction R03197. No gene is listed for this step.
8. Coproporphyrinogen III => Protoporphyrinogen IX. Reaction R03220 or R06895. No gene is listed for this step.
9. Protoporphyrinogen IX => Protoporphyrin. Protoporphyrinogen IX + 3 Quinone <=> Protoporphyrin + 3 Hydroquinone (R09489, EC 1.3.5.3). Catalysed by menaquinone-dependent protoporphyrinogen oxidase: HVO_2669.
10. Protoporphyrin => Heme. Reaction R00310. No gene is listed for this step.

[Cobalamin biosynthesis, aerobic, uroporphyrinogen III => precorrin 2 => cobyrinate a,c-diamide (module M00925, partly present)]
1. Uroporphyrinogen III => Precorrin 2. Reaction R03194 (sirA), as in step 1 of module M00924.
2. Precorrin 2 => Precorrin 3A. S-Adenosyl-L-methionine + Precorrin 2 <=> S-Adenosyl-L-homocysteine + Precorrin 3A + H+ (R03948, EC 2.1.1.130). Catalysed by precorrin-2/cobalt-factor-2 C20-methyltransferase: cbiL.
3. Precorrin 3A => Precorrin 3B. Reaction R05217. No gene is listed for this step.
4. Precorrin 3B => Precorrin 4. S-Adenosyl-L-methionine + Precorrin 3B <=> S-Adenosyl-L-homocysteine + Precorrin 4 (R05180, EC 2.1.1.131). Catalysed by precorrin-3B C17-methyltransferase / cobalt-factor III methyltransferase: cbiH2, cbiH1.
5. Precorrin 4 => Precorrin 5. S-Adenosyl-L-methionine + Precorrin 4 <=> S-Adenosyl-L-homocysteine + Precorrin 5 (R05181, EC 2.1.1.133). Catalysed by precorrin-4/cobalt-precorrin-4 C11-methyltransferase: cbiF.
6. Precorrin 5 => Precorrin 6X. Reaction R05219. No gene is listed for this step.
7. Precorrin 6X => Precorrin 6Y. Reaction R05150. No gene is listed for this step.
8. Precorrin 6Y => Precorrin 8X. Reaction R05149. No gene is listed for this step.
9. Precorrin 8X <=> Hydrogenobyrinate (R05177, EC 5.4.99.61). Catalysed by precorrin-8X/cobalt-precorrin-8 methylmutase: cbiC.
10. Hydrogenobyrinate => Hydrogenobyrinate a,c diamide. Hydrogenobyrinate + 2 L-Glutamine + 2 ATP + 2 H2O <=> Hydrogenobyrinate a,c diamide + 2 Orthophosphate + 2 L-Glutamate + 2 ADP (R05224, EC 6.3.5.9). Catalysed by cobyrinic acid a,c-diamide synthase: cbiA.
11. Hydrogenobyrinate a,c diamide => Cob(II)yrinate a,c diamide. Hydrogenobyrinate a,c diamide + Cobalt ion + ATP + H2O <=> Cob(II)yrinate a,c diamide + Orthophosphate + ADP + H+ (R05227, EC 6.6.1.2). Catalysed by cobaltochelatase CobN: cobN (HVO_B0050).

[Cobalamin biosynthesis, cobyrinate a,c-diamide => cobalamin (module M00122, partly present)]
1. Cob(II)yrinate a,c diamide => Adenosyl cobyrinate a,c diamide. 2 ATP + 2 Cob(II)yrinate a,c diamide + [Reduced NADPH---hemoprotein reductase] <=> 2 Triphosphate + 2 Adenosyl cobyrinate a,c diamide + [Oxidized NADPH---hemoprotein reductase] (R12184, EC 2.5.1.17). Catalysed by cob(I)alamin adenosyltransferase: pduO (HVO_2395); cob(I)alamin adenosyltransferase: cobA (HVO_A0488).
2. Adenosyl cobyrinate a,c diamide => Adenosyl cobyrinate hexaamide. Adenosyl cobyrinate a,c diamide + 4 L-Glutamine + 4 ATP + 4 H2O <=> Adenosyl cobyrinate hexaamide + 4 L-Glutamate + 4 Orthophosphate + 4 ADP (R05225, EC 6.3.5.10). Catalysed by adenosylcobyric acid synthase: cbiP (HVO_A0553).
3. Adenosyl cobyrinate hexaamide => Adenosyl cobinamide. ATP + Adenosyl cobyrinate hexaamide + (R)-1-Aminopropan-2-ol <=> ADP + Orthophosphate + Adenosyl cobinamide (R07302, EC 6.3.1.10). Catalysed by adenosylcobinamide-phosphate synthase: cbiB (HVO_0587).
4. Adenosyl cobinamide => Adenosyl cobinamide phosphate. Reaction R05221 or R06558. No gene is listed for this step.
- Alternative to steps 3-4: Adenosyl cobyrinate hexaamide => Adenosyl cobinamide phosphate. Adenosyl cobyrinate hexaamide + D-1-Aminopropan-2-ol O-phosphate + ATP <=> Adenosyl cobinamide phosphate + ADP + Orthophosphate (R06529, EC 6.3.1.10). Catalysed by adenosylcobinamide-phosphate synthase: cbiB.
5. Adenosyl cobinamide phosphate => Adenosine-GDP-cobinamide. Adenosyl cobinamide phosphate + GTP <=> Adenosine-GDP-cobinamide + Diphosphate (R05222, EC 2.7.7.62). Catalysed by adenosylcobinamide-phosphate guanylyltransferase: cobY (HVO_0589).
6. New starting compound: Dimethylbenzimidazole => N1-(5-Phospho-alpha-D-ribosyl)-5,6-dimethylbenzimidazole. Reaction R04148. No gene is listed for this step.
7. N1-(5-Phospho-alpha-D-ribosyl)-5,6-dimethylbenzimidazole => alpha-Ribazole. Reaction R04594. No gene is listed for this step.
8. Adenosine-GDP-cobinamide + alpha-Ribazole => Cobamide coenzyme. Cobamide coenzyme + GMP <=> Adenosine-GDP-cobinamide + alpha-Ribazole (R05223, EC 2.7.8.26). Catalysed by adenosylcobinamide-GDP ribazoletransferase: cobS (HVO_0588).

[Further reactions]
- Cob(I)yrinate a,c diamide => Adenosyl cobyrinate a,c diamide. Cob(I)yrinate a,c diamide + ATP <=> Adenosyl cobyrinate a,c diamide + Triphosphate (R05220, EC 2.5.1.17). Catalysed by cob(I)alamin adenosyltransferase: pduO; cob(I)alamin adenosyltransferase: cobA.
- Protoporphyrin => Magnesium protoporphyrin. ATP + Protoporphyrin + Magnesium cation + H2O <=> ADP + Orthophosphate + Magnesium protoporphyrin + 2 H+ (R03877, EC 6.6.1.1). Catalysed by magnesium chelatase subunit D: chlID (HVO_B0051).
- Fe2+ => Fe3+. Oxygen + 4 Fe2+ + 4 H+ <=> 4 Fe3+ + 2 H2O (R00078, EC 1.16.3.1). Catalysed by bacterioferritin: dpsA2 (HVO_0213).
- Heme => Heme O. Heme + H2O + trans,trans-Farnesyl diphosphate <=> Heme O + Diphosphate (R07411, EC 2.5.1.141). Catalysed by heme o synthase: ctaB (HVO_1013).
- Heme O => Heme A. Heme O + H2O + 2 Acceptor <=> Heme A + 2 Reduced acceptor (R07412, EC 1.17.99.9). Catalysed by heme a synthase: ctaA (HVO_2433).
- Adenosyl cobinamide => Adenosyl cobyrinate hexaamide. Adenosyl cobyrinate hexaamide + (R)-1-Aminopropan-2-ol <=> Adenosyl cobinamide + H2O (R05226, EC 3.5.1.90). Catalysed by adenosylcobinamide hydrolase: cbiZ (HVO_0592).
- Cob(I)alamin => Cobamide coenzyme. ATP + Cob(I)alamin <=> Triphosphate + Cobamide coenzyme (R01492, EC 2.5.1.17). Catalysed by cob(I)alamin adenosyltransferase: pduO; cob(I)alamin adenosyltransferase: cobA.
- L-Threonine O-3-phosphate => D-1-Aminopropan-2-ol O-phosphate. L-Threonine O-3-phosphate <=> D-1-Aminopropan-2-ol O-phosphate + CO2 (R06530, EC 4.1.1.81). Catalysed by threonine-phosphate decarboxylase: cobD1 (HVO_0591).
- Cobinamide => Adenosyl cobinamide. ATP + Cobinamide <=> Triphosphate + Adenosyl cobinamide (R07268, EC 2.5.1.17). Catalysed by cob(I)alamin adenosyltransferase: pduO; cob(I)alamin adenosyltransferase: cobA.

[Modules complete in this genome]
- Heme biosynthesis, archaea, siroheme => heme (M00847)
